One subsystem of BPE_RA8 (Devlin-Moyer/macaw), a genome-scale metabolic model of an organism or community that the file does not name: 3 reactions and 5 genes.

- 3,3'-dithiodipropanoate + NADH + H+ => 2 3-mercaptopropanoate + NAD+ in the system. 3,3'-dithiodipropionate dehydrogenase, encoded by BP0618 or BP0995. PMID 23354747.
- 3-mercaptopropanoate + oxygen => 3-sulfinopropionate + H+ in the system. 3-mercaptopropionate dioxygenase, encoded by BP3320. PMID 23354747.
- ATP + CoA + 3-sulfinopropionate => ADP + 3-sulfinopropanoyl-CoA + phosphate in the system. 3-sulfinopropionyl-CoA synthetase, encoded by BP2540 or BP2541. PMID 23354747.

Subsystem: 3,3'-dithiodipropanoate degradation